Nucleotide Salvage Pathway in an organism or community that the file does not name
Subsystem of E. coli iJR904 (bioasp/meneco-pp), a genome-scale metabolic model of an organism or community that the file does not name. It holds 92 reactions.
The model file names no subsystems; reactions are grouped by the subsystem or pathway that their identifiers have in BiGG, VMH, KEGG or MetaCyc, so a group may be only a fragment of its pathway.

reaction | equation | compartment | EC | gene rule | PMID
2',3'-cyclic-nucleotide phosphodiesterase (CMP) (periplasm) | 2',3'-Cyclic CMP + H2O → 3 CMP C9H12N3O8P + H+ | periplasm | 3.1.4.16 | - | -
2',3'-cyclic-nucleotide phosphodiesterase (AMP) (periplasm) | 2',3'-Cyclic AMP + H2O → 3 AMP C10H12N5O7P + H+ | periplasm | 3.1.4.16 | - | -
2',3'-cyclic-nucleotide phosphodiesterase (GMP) (periplasm) | 2',3'-Cyclic GMP + H2O → Guanosine 3 phosphate C10H12N5O8P + H+ | periplasm | 3.1.4.16 | - | -
3'-nucleotidase (GMP) (periplasm) | Guanosine 3 phosphate C10H12N5O8P + H2O → Guanosine + Phosphate | periplasm | 3.1.3.6 | - | -
Adenylate kinase | AMP C10H12N5O7P + ATP C10H12N5O13P3 ⇌ 2 ADP C10H12N5O10P2 | cytosol | 2.7.4.3 | - | -
Adenylate cyclase | ATP C10H12N5O13P3 → CAMP C10H11N5O6P + Diphosphate | cytosol | 4.6.1.1 | - | -
ADPribose diphosphatase | ADPribose C15H21N5O14P2 + H2O → 2 H+ + Alpha-D-Ribose 5-phosphate + AMP C10H12N5O7P | cytosol | 3.6.1.13 | - | -
AMP nucleosidase | AMP C10H12N5O7P + H2O → Alpha-D-Ribose 5-phosphate + Adenine | cytosol | 3.2.2.4 | - | -
Adenine deaminase | Adenine + H2O + H+ → Hypoxanthine + Ammonium | cytosol | 3.5.4.2 | - | -
Hypoxanthine phosphoribosyltransferase (Hypoxanthine) | Hypoxanthine + 5-Phospho-alpha-D-ribose 1-diphosphate → IMP C10H11N4O8P + Diphosphate | cytosol | 2.4.2.8 | - | -
5'-nucleotidase (IMP) | H2O + IMP C10H11N4O8P → Inosine + Phosphate | cytosol | 3.1.3.5, 3.1.3.99 | - | -
Purine-nucleoside phosphorylase (Inosine) | Inosine + Phosphate ⇌ Hypoxanthine + Alpha-D-Ribose 1-phosphate | cytosol | 2.4.2.1, 2.4.2.15 | - | -
Purine-nucleoside phosphorylase (Deoxyinosine) | Deoxyinosine + Phosphate ⇌ Hypoxanthine + 2-Deoxy-D-ribose 1-phosphate | cytosol | 2.4.2.1, 2.4.2.4 | - | -
Deoxyuridine phosphorylase | Deoxyuridine + Phosphate ⇌ Uracil + 2-Deoxy-D-ribose 1-phosphate | cytosol | 2.4.2.1, 2.4.2.2, 2.4.2.3 | - | -
Thymidine phosphorylase | Phosphate + Thymidine C10H14N2O5 ⇌ Thymine C5H6N2O2 + 2-Deoxy-D-ribose 1-phosphate | cytosol | 2.4.2.2, 2.4.2.4 | - | -
Pyrimidine-nucleoside phosphorylase (uracil) | Phosphate + Uridine ⇌ Alpha-D-Ribose 1-phosphate + Uracil | cytosol | 2.4.2.2, 2.4.2.3 | - | -
Purine-nucleoside phosphorylase (Adenosine) | Adenosine + Phosphate ⇌ Alpha-D-Ribose 1-phosphate + Adenine | cytosol | 2.4.2.1 | - | -
Adenine phosphoribosyltransferase | Adenine + 5-Phospho-alpha-D-ribose 1-diphosphate → Diphosphate + AMP C10H12N5O7P | cytosol | 2.4.2.7, 2.4.2.8 | - | -
Purine-nucleoside phosphorylase (Guanosine) | Guanosine + Phosphate ⇌ Alpha-D-Ribose 1-phosphate + Guanine | cytosol | 2.4.2.1, 2.4.2.15 | - | -
Guanine phosphoribosyltransferase | Guanine + 5-Phospho-alpha-D-ribose 1-diphosphate → GMP C10H12N5O8P + Diphosphate | cytosol | 2.4.2.22, 2.4.2.7, 2.4.2.8 | - | -
Guanylate kinase (GMP:ATP) | ATP C10H12N5O13P3 + GMP C10H12N5O8P ⇌ ADP C10H12N5O10P2 + GDP C10H12N5O11P2 | cytosol | 2.7.4.8 | - | -
Purine-nucleoside phosphorylase (Xanthosine) | Phosphate + Xanthosine ⇌ Alpha-D-Ribose 1-phosphate + Xanthine | cytosol | 2.4.2.-, 2.4.2.1 | - | -
Xanthine dehydrogenase | H2O + Nicotinamide adenine dinucleotide + Xanthine → Urate C5H4N4O3 + H+ + Nicotinamide adenine dinucleotide - reduced | cytosol | 1.17.1.4 | - | -
Xanthine phosphoribosyltransferase | 5-Phospho-alpha-D-ribose 1-diphosphate + Xanthine → Diphosphate + Xanthosine 5'-phosphate | cytosol | 2.4.2.22, 2.4.2.8 | - | -
5'-nucleotidase (XMP) | H2O + Xanthosine 5'-phosphate → Xanthosine + Phosphate | cytosol | 3.1.3.5 | - | -
Xanthosine hydrolase | H2O + Xanthosine → Xanthine + rib-D | cytosol | 3.2.2.1 | - | -
Uracil phosphoribosyltransferase | 5-Phospho-alpha-D-ribose 1-diphosphate + Uracil → UMP C9H11N2O9P + Diphosphate | cytosol | 2.4.2.9 | - | -
5'-nucleotidase (UMP) | H2O + UMP C9H11N2O9P → Uridine + Phosphate | cytosol | 3.1.3.5 | - | -
Uridine kinase (GTP:Uridine) | GTP C10H12N5O14P3 + Uridine → H+ + UMP C9H11N2O9P + GDP C10H12N5O11P2 | cytosol | 2.7.1.48 | - | -
UMP kinase | ATP C10H12N5O13P3 + UMP C9H11N2O9P ⇌ ADP C10H12N5O10P2 + UDP C9H11N2O12P2 | cytosol | 2.7.4.14, 2.7.4.22, 2.7.4.4 | - | -
Ribonucleoside-diphosphate reductase (UDP) | Reduced thioredoxin + UDP C9H11N2O12P2 → H2O + Oxidized thioredoxin + DUDP C9H11N2O11P2 | cytosol | 1.17.4.1 | - | -
Nucleoside-diphosphate kinase (ATP:dUDP) | ATP C10H12N5O13P3 + DUDP C9H11N2O11P2 ⇌ ADP C10H12N5O10P2 + DUTP C9H11N2O14P3 | cytosol | 2.7.4.6 | - | -
Ap5A hydrolase | P1,P5-Bis(5'-adenosyl) pentaphosphate + H2O → ATP C10H12N5O13P3 + ADP C10H12N5O10P2 + 2 H+ | cytosol | 3.6.1.61 | - | -
ATP amine hydrolysis (spontaneous) | ATP C10H12N5O13P3 + H2O + H+ → ITP C10H11N4O14P3 + Ammonium | cytosol | 3.5.4.17, 3.5.4.18 | - | -
Adentylate kinase (ITP) | AMP C10H12N5O7P + ITP C10H11N4O14P3 ⇌ ADP C10H12N5O10P2 + IDP C10H11N4O11P2 | cytosol | - | - | -
Nucleoside triphosphate pyrophosphorylase (itp) | H2O + ITP C10H11N4O14P3 → IMP C10H11N4O8P + H+ + Diphosphate | cytosol | 3.6.1.-, 3.6.1.8, 3.6.1.9 | - | -
Cytosine deaminase | Cytosine + H2O + H+ → Ammonium + Uracil | cytosol | 3.5.4.1 | - | -
Cytidylate kinase (CMP) | ATP C10H12N5O13P3 + CMP C9H12N3O8P ⇌ ADP C10H12N5O10P2 + CDP C9H12N3O11P2 | cytosol | 2.7.4.14, 2.7.4.25 | - | -
Nucleoside-diphosphate kinase (ATP:CDP) | ATP C10H12N5O13P3 + CDP C9H12N3O11P2 ⇌ ADP C10H12N5O10P2 + CTP C9H12N3O14P3 | cytosol | 2.7.4.6 | - | -
Nucleoside-triphosphatase (CTP) | CTP C9H12N3O14P3 + H2O → H+ + Phosphate + CDP C9H12N3O11P2 | cytosol | 3.6.1.15, 3.6.1.5 | - | -
Gp4G hydrolase | P1,P4-Bis(5'-guanosyl) tetraphosphate + H2O → 2 H+ + 2 GDP C10H12N5O11P2 | cytosol | - | - | -
5'-nucleotidase (XMP) | H2O + Xanthosine 5'-phosphate → Xanthosine + Phosphate | periplasm | 3.1.3.5 | - | -
5'-nucleotidase (IMP) | H2O + IMP C10H11N4O8P → Inosine + Phosphate | periplasm | 3.1.3.5, 3.1.3.99 | - | -
5'-nucleotidase (dIMP) (periplasm) | DIMP C10H12N4O7P + H2O → Phosphate + Deoxyinosine | periplasm | - | - | -
5'-nucleotidase (dUMP) | DUMP C9H11N2O8P + H2O → Phosphate + Deoxyuridine | periplasm | 3.1.3.5, 3.1.3.89 | - | -
5'-nucleotidase (UMP) | H2O + UMP C9H11N2O9P → Phosphate + Uridine | periplasm | 3.1.3.5 | - | -
5'-nucleotidase (CMP) | CMP C9H12N3O8P + H2O → Phosphate + Cytidine | cytosol | 3.1.3.5, 3.1.3.91 | - | -
Cytidine deaminase | Cytidine + H2O + H+ → Uridine + Ammonium | cytosol | 3.5.4.5 | - | -
5'-nucleotidase (CMP) | CMP C9H12N3O8P + H2O → Phosphate + Cytidine | periplasm | 3.1.3.5, 3.1.3.91 | - | -
5'-nucleotidase (dAMP) | DAMP C10H12N5O6P + H2O → Phosphate + dad-2 | periplasm | 3.1.3.5, 3.1.3.89 | - | -
5'-nucleotidase (AMP) | AMP C10H12N5O7P + H2O → Adenosine + Phosphate | cytosol | 3.1.3.5 | - | -
Adenosine deaminase | Adenosine + H2O + H+ → Inosine + Ammonium | cytosol | 3.5.4.4 | - | -
Adenosine kinase | Adenosine + ATP C10H12N5O13P3 → ADP C10H12N5O10P2 + H+ + AMP C10H12N5O7P | cytosol | 2.7.1.20, 2.7.1.74 | - | -
5'-nucleotidase (AMP) | AMP C10H12N5O7P + H2O → Adenosine + Phosphate | periplasm | 3.1.3.5 | - | -
5'-nucleotidase (dGMP) | DGMP C10H12N5O7P + H2O → Phosphate + Deoxyguanosine | periplasm | 3.1.3.5, 3.1.3.89 | - | -
Nucleoside-triphosphatase (dITP) | DITP(4-) + H2O → DIDP; 2'-deoxyinosine-5'-diphosphate(3-) + H+ + Phosphate | cytosol | - | - | -
Nucleoside-triphosphatase (XTP) | H2O + XTP → XDP + H+ + Phosphate | cytosol | 3.6.1 | - | -
Nucleoside-triphosphatase (GTP) | GTP C10H12N5O14P3 + H2O → H+ + Phosphate + GDP C10H12N5O11P2 | cytosol | 3.6.1.15, 3.6.1.5, 3.6.5.1 | - | -
Nucleoside-triphosphatase (GTP) (periplasm) | GTP C10H12N5O14P3 + H2O → GDP C10H12N5O11P2 + Phosphate + H+ | periplasm | 3.6.1.15, 3.6.1.5, 3.6.5.1 | - | -
Nucleoside triphosphate pyrophosphorylase (ditp) | DITP(4-) + H2O → H+ + DIMP C10H12N4O7P + Diphosphate | cytosol | 3.6.1.-, 3.6.1.66 | - | -
5'-nucleotidase (dIMP) | DIMP C10H12N4O7P + H2O → Deoxyinosine + Phosphate | cytosol | - | - | -
Nucleoside triphosphate pyrophosphorylase (xtp) | H2O + XTP → H+ + Diphosphate + Xanthosine 5'-phosphate | cytosol | 3.6.1.-, 3.6.1.66 | - | -
Nucleoside triphosphate pyrophosphorylase (gtp) | GTP C10H12N5O14P3 + H2O → H+ + GMP C10H12N5O8P + Diphosphate | cytosol | 3.6.1.-, 3.6.1.8, 3.6.1.9 | - | -
Nucleoside triphosphate pyrophosphorylase (utp) | H2O + UTP C9H11N2O15P3 → H+ + UMP C9H11N2O9P + Diphosphate | cytosol | 3.6.1.8, 3.6.1.9 | - | -
Nucleoside triphosphate tripolyhydrolase | GTP C10H12N5O14P3 + H2O → Guanosine + Inorganic triphosphate | cytosol | - | - | -
Guanosine kinase | ATP C10H12N5O13P3 + Guanosine → ADP C10H12N5O10P2 + H+ + GMP C10H12N5O8P | cytosol | 2.7.1.73 | - | -
Ribonucleoside-diphosphate reductase (ADP) | ADP C10H12N5O10P2 + Reduced thioredoxin → H2O + Oxidized thioredoxin + DADP C10H12N5O9P2 | cytosol | 1.17.4.1 | - | -
Deoxyadenylate kinase | ATP C10H12N5O13P3 + DAMP C10H12N5O6P ⇌ ADP C10H12N5O10P2 + DADP C10H12N5O9P2 | cytosol | 2.7.4.11, 2.7.4.13, 2.7.4.3 | - | -
Nucleoside-diphosphate kinase (ATP:dADP) | ATP C10H12N5O13P3 + DADP C10H12N5O9P2 ⇌ ADP C10H12N5O10P2 + DATP C10H12N5O12P3 | cytosol | 2.7.4.6 | - | -
Nucleoside triphosphate pyrophosphorylase (datp) | DATP C10H12N5O12P3 + H2O → H+ + DAMP C10H12N5O6P + Diphosphate | cytosol | 3.6.1.19, 3.6.1.9 | - | -
5'-nucleotidase (dAMP) | DAMP C10H12N5O6P + H2O → Phosphate + dad-2 | cytosol | 3.1.3.5, 3.1.3.89 | - | -
Deoxyadenosine deaminase | dad-2 + H2O + H+ → Deoxyinosine + Ammonium | cytosol | 3.5.4.4 | - | -
Ribonucleoside-diphosphate reductase (ADP) (glutaredoxin) | ADP C10H12N5O10P2 + Glutaredoxin (reduced) → H2O + DADP C10H12N5O9P2 + Glutaredoxin (oxidized) | cytosol | - | - | -
Ribonucleoside-diphosphate reductase (GDP) (glutaredoxin) | GDP C10H12N5O11P2 + Glutaredoxin (reduced) → H2O + DGDP C10H12N5O10P2 + Glutaredoxin (oxidized) | cytosol | - | - | -
Deoxyguanylate kinase (dGMP:ATP) | ATP C10H12N5O13P3 + DGMP C10H12N5O7P ⇌ ADP C10H12N5O10P2 + DGDP C10H12N5O10P2 | cytosol | 2.7.4.12, 2.7.4.13, 2.7.4.8 | - | -
Nucleoside-diphosphate kinase (ATP:dGDP) | ATP C10H12N5O13P3 + DGDP C10H12N5O10P2 ⇌ ADP C10H12N5O10P2 + DGTP C10H12N5O13P3 | cytosol | 2.7.4.6 | - | -
Nucleoside triphosphate pyrophosphorylase (dgtp) | DGTP C10H12N5O13P3 + H2O → DGMP C10H12N5O7P + H+ + Diphosphate | cytosol | 3.6.1.-, 3.6.1.19, 3.6.1.9 | - | -
5'-nucleotidase (dGMP) | DGMP C10H12N5O7P + H2O → Deoxyguanosine + Phosphate | cytosol | 3.1.3.5, 3.1.3.89 | - | -
Ribonucleoside-triphosphate reductase (GTP) (flavodoxin) | Flavodoxin (reduced) - obsolete + GTP C10H12N5O14P3 → Flavodoxin (oxidized) - obsolete + H2O + DGTP C10H12N5O13P3 | cytosol | - | - | -
Ribonucleoside-triphosphate reductase (UTP) (flavodoxin) | Flavodoxin (reduced) - obsolete + UTP C9H11N2O15P3 → Flavodoxin (oxidized) - obsolete + H2O + DUTP C9H11N2O14P3 | cytosol | - | - | -
Cytidylate kinase (dCMP) | ATP C10H12N5O13P3 + DCMP C9H12N3O7P ⇌ ADP C10H12N5O10P2 + DCDP C9H12N3O10P2 | cytosol | 2.7.4.13, 2.7.4.14, 2.7.4.25 | - | -
Nucleoside-diphosphate kinase (ATP:dCDP) | ATP C10H12N5O13P3 + DCDP C9H12N3O10P2 ⇌ ADP C10H12N5O10P2 + DCTP C9H12N3O13P3 | cytosol | 2.7.4.6 | - | -
DCTP deaminase | DCTP C9H12N3O13P3 + H2O + H+ → Ammonium + DUTP C9H11N2O14P3 | cytosol | 3.5.4.13 | - | -
Nucleoside triphosphate pyrophosphorylase (dctp) | DCTP C9H12N3O13P3 + H2O → H+ + Diphosphate + DCMP C9H12N3O7P | cytosol | 3.6.1.12, 3.6.1.65, 3.6.1.9 | - | -
5'-nucleotidase (dCMP) | DCMP C9H12N3O7P + H2O → Deoxycytidine + Phosphate | cytosol | 3.1.3.5, 3.1.3.89 | - | -
Deoxycytidine deaminase | Deoxycytidine + H2O + H+ → Ammonium + Deoxyuridine | cytosol | 3.5.4.5 | - | -
Deoxyuridine kinase (ATP:Deoxyuridine) | ATP C10H12N5O13P3 + Deoxyuridine → DUMP C9H11N2O8P + ADP C10H12N5O10P2 + H+ | cytosol | 2.7.1.145, 2.7.1.21 | - | -
5'-nucleotidase (dUMP) | DUMP C9H11N2O8P + H2O → Phosphate + Deoxyuridine | cytosol | 3.1.3.5, 3.1.3.89 | - | -
DTMP kinase | ATP C10H12N5O13P3 + DTMP C10H13N2O8P ⇌ ADP C10H12N5O10P2 + DTDP C10H13N2O11P2 | cytosol | 2.7.4.12, 2.7.4.13, 2.7.4.9 | - | -
Nucleoside-diphosphate kinase (ATP:dTDP) | ATP C10H12N5O13P3 + DTDP C10H13N2O11P2 ⇌ ADP C10H12N5O10P2 + DTTP C10H13N2O14P3 | cytosol | 2.7.4.6 | - | -
Nucleoside triphosphate pyrophosphorylase (dttp) | DTTP C10H13N2O14P3 + H2O → H+ + DTMP C10H13N2O8P + Diphosphate | cytosol | 3.6.1.19, 3.6.1.9 | - | -
5'-nucleotidase (dTMP) | DTMP C10H13N2O8P + H2O → Thymidine C10H14N2O5 + Phosphate | cytosol | 3.1.3.35, 3.1.3.5, 3.1.3.89 | - | -